One subsystem of bin1 (pavan-kumar-s/community_modelling), a genome-scale metabolic model of an organism or community that the file does not name: 24 reactions and 12 genes.

- H2O + D-fructose-1,6-bisphosphate => Phosphate + D-fructose-6-phosphate in the cytosol. D-Fructose-1,6-bisphosphate 1-phosphohydrolase (EC 3.1.3.11), encoded by NODE_11_127774_128730 or NODE_7_223690_222695.
- D-fructose-6-phosphate + Glyceraldehyde3-phosphate <=> D-Xylulose5-phosphate + D-Erythrose4-phosphate in the cytosol. D-Fructose 6-phosphate:D-glyceraldehyde-3-phosphate glycolaldehyde transferase (EC 2.2.1.1), encoded by NODE_17_29089_31035 or NODE_2_397503_395548.
- D-Ribulose5-phosphate <=> D-Xylulose5-phosphate in the cytosol. D-Ribulose-5-phosphate 3-epimerase (EC 5.1.3.1), encoded by NODE_8_268658_269329.
- Glyceraldehyde3-phosphate + Sedoheptulose7-phosphate <=> ribose-5-phosphate + D-Xylulose5-phosphate in the cytosol. Sedoheptulose-7-phosphate:D-glyceraldehyde-3-phosphate glycolaldehyde transferase (EC 2.2.1.1), encoded by NODE_17_29089_31035 or NODE_2_397503_395548.
- ribose-5-phosphate <=> D-Ribulose5-phosphate in the cytosol. D-ribose-5-phosphate aldose-ketose-isomerase (EC 5.3.1.6), encoded by NODE_2_380692_380036.
- ATP + D-Ribulose5-phosphate => H+ + ADP + D-Ribulose 1,5-bisphosphate in the cytosol. ATP:D-ribulose-5-phosphate 1-phosphotransferase (EC 2.7.1.19), encoded by NODE_8_286271_285405.
- alpha-D-Ribose 5-phosphate <=> D-Ribulose5-phosphate in the cytosol. D-ribose-5-phosphate aldose-ketose-isomerase (EC 5.3.1.6), encoded by NODE_2_380692_380036.
- ribose-5-phosphate + Aminofructose 6-phosphate <=> Sedoheptulose7-phosphate + Iminoerythrose 4-phosphate in the cytosol. sedoheptulose-7-phosphate:D-glyceraldehyde-3-phosphate glycolaldehydetransferase (EC 2.2.1.1), encoded by NODE_17_29089_31035 or NODE_2_397503_395548.
- TPP + Sedoheptulose7-phosphate <=> ribose-5-phosphate + 2-(1,2-Dihydroxyethyl)-TPP in the cytosol. D-Sedoheptulose-7-phosphate:thiamin diphosphate glycolaldehydetransferase (EC 2.2.1.1), encoded by NODE_17_29089_31035 or NODE_2_397503_395548.
- TPP + D-Xylulose5-phosphate <=> Glyceraldehyde3-phosphate + 2-(1,2-Dihydroxyethyl)-TPP in the cytosol. D-xylulose-5-phosphate:thiamin diphosphate glycolaldehydetransferase (EC 2.2.1.1), encoded by NODE_17_29089_31035 or NODE_2_397503_395548.
- Glyceraldehyde3-phosphate <=> Glycerone-phosphate in the cytosol. D-glyceraldehyde-3-phosphate aldose-ketose-isomerase (EC 5.3.1.1), encoded by NODE_11_130867_131601.
- D-fructose-1,6-bisphosphate <=> Glycerone-phosphate + Glyceraldehyde3-phosphate in the cytosol. D-fructose-1,6-bisphosphate D-glyceraldehyde-3-phosphate-lyase (glycerone-phosphate-forming) (EC 4.1.2.13, 4.1.2.7), encoded by NODE_1_242092_243141.
- Sedoheptulose 1,7-bisphosphate <=> Glycerone-phosphate + D-Erythrose4-phosphate in the cytosol. Sedoheptulose 1,7-bisphosphate D-glyceraldehyde-3-phosphate-lyase (EC 4.1.2.13, 4.1.2.7), encoded by NODE_1_242092_243141.
- D-fructose-1-phosphate <=> Glycerone-phosphate + D-Glyceraldehyde in the cytosol. D-Fructose 1-phosphate D-glyceraldehyde-3-phosphate-lyase (EC 4.1.2.13, 4.1.2.7), encoded by NODE_1_242092_243141.
- 1,6-di-O-phosphonato-beta-D-fructofuranose <=> Glycerone-phosphate + Glyceraldehyde3-phosphate in the cytosol. beta-D-fructose-1,6-bisphosphate D-glyceraldehyde-3-phosphate-lyase (glycerone-phosphate-forming) (EC 4.1.2.13, 4.1.2.7), encoded by NODE_1_242092_243141.
- Glyceraldehyde3-phosphate + Sedoheptulose7-phosphate <=> D-Xylulose5-phosphate + alpha-D-Ribose 5-phosphate in the cytosol. Sedoheptulose-7-phosphate:D-glyceraldehyde-3-phosphate glycolaldehyde transferase (EC 2.2.1.1), encoded by NODE_17_29089_31035 or NODE_2_397503_395548.
- Glyceraldehyde3-phosphate + 6-O-phosphonato-beta-D-fructofuranose <=> D-Xylulose5-phosphate + D-Erythrose4-phosphate in the cytosol. beta-D-Fructose 6-phosphate:D-glyceraldehyde-3-phosphate glycolaldehyde transferase (EC 2.2.1.1), encoded by NODE_17_29089_31035 or NODE_2_397503_395548.
- Aminofructose 6-phosphate + alpha-D-Ribose 5-phosphate <=> Sedoheptulose7-phosphate + Iminoerythrose 4-phosphate in the cytosol. sedoheptulose-7-phosphate:D-glyceraldehyde-3-phosphate glycolaldehydetransferase (EC 2.2.1.1), encoded by NODE_17_29089_31035 or NODE_2_397503_395548.
- TPP + Sedoheptulose7-phosphate <=> 2-(1,2-Dihydroxyethyl)-TPP + alpha-D-Ribose 5-phosphate in the cytosol. D-Sedoheptulose-7-phosphate:thiamin diphosphate glycolaldehydetransferase (EC 2.2.1.1), encoded by NODE_17_29089_31035 or NODE_2_397503_395548.
- ATP + 3-Phosphoglycerate <=> ADP + 1,3-Bisphospho-D-glycerate in the cytosol. ATP:3-phospho-D-glycerate 1-phosphotransferase (EC 2.7.2.3), encoded by NODE_2_394053_392893.
- H+ + NADPH + 1,3-Bisphospho-D-glycerate => Phosphate + NADP + Glyceraldehyde3-phosphate in the cytosol. D-Glyceraldehyde-3-phosphate:NADP+ oxidoreductase(phosphorylating) (EC 1.2.1.13), encoded by NODE_3_53846_52401.
- H2O + Sedoheptulose 1,7-bisphosphate => Phosphate + Sedoheptulose7-phosphate in the cytosol. Sedoheptulose 1,7-bisphosphate 1-phosphohydrolase (EC 3.1.3.37), encoded by NODE_11_127765_128739.
- H2O + 1,6-di-O-phosphonato-beta-D-fructofuranose => Phosphate + 6-O-phosphonato-beta-D-fructofuranose in the cytosol. beta-D-Fructose 1,6-bisphosphate 1-phosphohydrolase (EC 3.1.3.11), encoded by NODE_11_127774_128730 or NODE_7_223690_222695.
- H2O + 1,6-di-O-phosphonato-beta-D-fructofuranose => Phosphate + D-fructose-6-phosphate in the cytosol. Fructose-bisphosphatase (EC 3.1.3.11), encoded by NODE_11_127774_128730 or NODE_7_223690_222695.

Genes: NODE_11_127774_128730, NODE_7_223690_222695, NODE_11_130867_131601, NODE_2_380692_380036, NODE_3_53846_52401, NODE_17_29089_31035, NODE_2_397503_395548, NODE_1_242092_243141, NODE_2_394053_392893, NODE_8_286271_285405, NODE_8_268658_269329, NODE_11_127765_128739

Subsystem: Calvin-Benson-Bassham cycle